(4Z,7Z,10Z,13Z,16Z)-docosapentaenoate biosynthesis (6-desaturase) in Serinicoccus marinus
Subsystem of Serinicoccus-marinus (paromita98/RECONSTRUCTION-OF-GENOME-SCALE-METABOLIC-MODEL), a genome-scale metabolic model of Serinicoccus marinus. It holds 46 reactions and 5 genes.

1. Succinyl-CoA:acetyl-CoA C-acyltransferase, EC 2.3.1.9, 2.3.1.16
   CoA + 3-Oxoadipyl-CoA → Acetyl-CoA + Succinyl-CoA  (cytosol)
   Genes: NZ_CP043808_1_2551709_2550459 or NZ_CP043808_1_568861_567644
   KEGG R00829; MetaNetX MNXR94967

2. acetyl-CoA:propanoyl-CoA 2-C-acetyltransferase, EC 2.3.1.9, 2.3.1.16
   Acetyl-CoA + Propionyl-CoA ⇌ CoA + 2-Methylacetoacetyl-CoA  (cytosol)
   Genes: NZ_CP043808_1_2551709_2550459 or NZ_CP043808_1_568861_567644
   KEGG R00927; MetaNetX MNXR95195

3. butanoyl-CoA:acetyl-CoA C-butanoyltransferase, EC 2.3.1.9, 2.3.1.16
   Acetyl-CoA + Butyryl-CoA ⇌ CoA + 3-Oxohexanoyl-CoA  (cytosol)
   Genes: NZ_CP043808_1_2551709_2550459 or NZ_CP043808_1_568861_567644
   KEGG R01177; MetaNetX MNXR95196

4. Octanoyl-CoA:acetyl-CoA C-acyltransferase, EC 2.3.1.9, 2.3.1.16
   Acetyl-CoA + Octanoyl-CoA ⇌ CoA + 3-Oxodecanoyl-CoA  (cytosol)
   Genes: NZ_CP043808_1_2551709_2550459 or NZ_CP043808_1_568861_567644
   KEGG R03778; MetaNetX MNXR95198

5. myristoyl-CoA:acetylCoA C-myristoyltransferase, EC 2.3.1.9, 2.3.1.16
   Acetyl-CoA + Myristoyl-CoA ⇌ CoA + 3-Oxopalmitoyl-CoA  (cytosol)
   Genes: NZ_CP043808_1_2551709_2550459 or NZ_CP043808_1_568861_567644
   KEGG R03991; MetaNetX MNXR95203

6. Decanoyl-CoA:acetyl-CoA C-acyltransferase, EC 2.3.1.9, 2.3.1.16
   Acetyl-CoA + Decanoyl-CoA ⇌ CoA + 3-Oxododecanoyl-CoA  (cytosol)
   Genes: NZ_CP043808_1_2551709_2550459 or NZ_CP043808_1_568861_567644
   KEGG R04742; MetaNetX MNXR95200

7. Hexanoyl-CoA:acetyl-CoA C-acyltransferase, EC 2.3.1.9, 2.3.1.16
   Acetyl-CoA + Hexanoyl-CoA ⇌ CoA + 3-Oxooctanoyl-CoA  (cytosol)
   Genes: NZ_CP043808_1_2551709_2550459 or NZ_CP043808_1_568861_567644
   KEGG R04747; MetaNetX MNXR109092

8. rxn03796, EC 2.3.1.9, 2.3.1.16
   CoA + Benzoyl acetyl-CoA ⇌ H+ + Acetyl-CoA + Benzoyl-CoA  (cytosol)
   Genes: NZ_CP043808_1_2551709_2550459 or NZ_CP043808_1_568861_567644
   KEGG R05506; MetaNetX MNXR109642

9. Acyl-CoA:acetyl-CoA C-acyltransferase, EC 2.3.1.9, 2.3.1.16
   Acetyl-CoA + Acyl-CoA ⇌ CoA + 3-Oxoacyl-CoA  (cytosol)
   Genes: NZ_CP043808_1_2551709_2550459 or NZ_CP043808_1_568861_567644
   KEGG R00391; MetaNetX MNXR100928

10. Lauroyl-CoA:acetyl-CoA C-acyltransferase, EC 2.3.1.9, 2.3.1.16
   Acetyl-CoA + Lauroyl-CoA ⇌ CoA + 3-Oxotetradecanoyl-CoA  (cytosol)
   Genes: NZ_CP043808_1_2551709_2550459 or NZ_CP043808_1_568861_567644
   KEGG R03858; MetaNetX MNXR95201

11. rxn07681, EC 2.3.1.9, 2.3.1.16
   Acetyl-CoA + OPC6-CoA ⇌ CoA + 3-Oxo-OPC8-CoA  (cytosol)
   Genes: NZ_CP043808_1_2551709_2550459 or NZ_CP043808_1_568861_567644
   KEGG R07891; MetaNetX MNXR111474

12. rxn07685, EC 2.3.1.9, 2.3.1.16
   Acetyl-CoA + OPC4-CoA ⇌ CoA + 3-Oxo-OPC6-CoA  (cytosol)
   Genes: NZ_CP043808_1_2551709_2550459 or NZ_CP043808_1_568861_567644
   KEGG R07895; MetaNetX MNXR111478

13. rxn07689, EC 2.3.1.9, 2.3.1.16
   Acetyl-CoA + (+)-7-Isojasmonic acid CoA ⇌ CoA + 3-Oxo-OPC4-CoA  (cytosol)
   Genes: NZ_CP043808_1_2551709_2550459 or NZ_CP043808_1_568861_567644
   KEGG R07899; MetaNetX MNXR111482

14. rxn07727, EC 2.3.1.9, 2.3.1.16
   Acetyl-CoA + (4Z,7Z,10Z,13Z,16Z,19Z)-Docosahexaenoyl-CoA ⇌ CoA + (6Z,9Z,12Z,15Z,18Z,21Z)-3-Oxotetracosahexa-6,9,12,15,18,21-enoyl-CoA  (cytosol)
   Genes: NZ_CP043808_1_2551709_2550459 or NZ_CP043808_1_568861_567644
   KEGG R07937; MetaNetX MNXR111520

15. rxn07743, EC 2.3.1.9, 2.3.1.16
   Acetyl-CoA + (4Z,7Z,10Z,13Z,16Z)-Docosapentaenoyl-CoA ⇌ CoA + (6Z,9Z,12Z,15Z,18Z)-3-Oxotetracosapenta-6,9,12,15,18-enoyl-CoA  (cytosol)
   Genes: NZ_CP043808_1_2551709_2550459 or NZ_CP043808_1_568861_567644
   KEGG R07953; MetaNetX MNXR111536

16. 7-methyl-3-oxo-6-octenoyl-CoA:acetyl-CoA C-acyltransferase, EC 2.3.1.9, 2.3.1.16
   CoA + 7-Methyl-3-oxo-6-octenoyl-CoA ⇌ Acetyl-CoA + 5-Methylhex-4-enoyl-CoA  (cytosol)
   Genes: NZ_CP043808_1_2551709_2550459 or NZ_CP043808_1_568861_567644
   KEGG R08091; MetaNetX MNXR111670

17. 3-methylcrotonyl-CoA:acetyl-CoA C-acyltransferase, EC 2.3.1.9, 2.3.1.16
   CoA + 5-Methyl-3-oxo-4-hexenoyl-CoA ⇌ H+ + Acetyl-CoA + Dimethylacryloyl-CoA  (cytosol)
   Genes: NZ_CP043808_1_2551709_2550459 or NZ_CP043808_1_568861_567644
   KEGG R08095; MetaNetX MNXR111674

18. 3-Hydroxyisopentyl-CoA hydro-lyase, EC 4.2.1.17
   3-Hydroxyisovaleryl-CoA ⇌ H2O + H+ + Dimethylacryloyl-CoA  (cytosol)
   KEGG R04137; MetaNetX MNXR97882

19. 3-Hydroxypropionyl-CoA hydro-lyase, EC 4.2.1.17
   3-Hydroxypropanoyl-CoA ⇌ H2O + Acrylyl-CoA  (cytosol)
   KEGG R03045; MetaNetX MNXR100691

20. (S)-3-Hydroxydodecanoyl-CoA hydro-lyase, EC 4.2.1.17
   (S)-3-Hydroxydodecanoyl-CoA ⇌ H2O + (2E)-Dodecenoyl-CoA  (cytosol)
   KEGG R04170; MetaNetX MNXR97890

21. (2S,3S)-3-Hydroxy-2-methylbutanoyl-CoA hydro-liase, EC 4.2.1.17
   2-methyl-3-hydroxy-butyryl-CoA ⇌ H2O + Tiglyl-CoA  (cytosol)
   KEGG R04204; MetaNetX MNXR97894

22. Enoyl-CoA-hydratase-1, EC 4.2.1.17
   H2O + H+ + Tiglyl-CoA ⇌ 3-Hydroxy-2-methyl-butyryl-CoA  (cytosol)

23. (S)-3-Hydroxyisobutyryl-CoA hydro-lyase, EC 4.2.1.17
   H2O + Methacrylyl-CoA ⇌ (S)-3-Hydroxyisobutyryl-CoA  (cytosol)
   MetaNetX MNXR97885

24. (S)-3-Hydroxyhexadecanoyl-CoA hydro-lyase, EC 4.2.1.17
   (S)-3-Hydroxyhexadecanoyl-CoA ⇌ H2O + (2E)-Hexadecenoyl-CoA  (cytosol)
   KEGG R04738; MetaNetX MNXR97892

25. (S)-3-Hydroxytetradecanoyl-CoA hydro-lyase, EC 4.2.1.17
   (S)-3-Hydroxytetradecanoyl-CoA ⇌ H2O + (2E)-Tetradecenoyl-CoA  (cytosol)
   KEGG R04740; MetaNetX MNXR97891

26. (S)-Hydroxydecanoyl-CoA hydro-lyase, EC 4.2.1.17
   (S)-Hydroxydecanoyl-CoA ⇌ H2O + (2E)-Decenoyl-CoA  (cytosol)
   KEGG R04744; MetaNetX MNXR97889

27. (S)-Hydroxyoctanoyl-CoA hydro-lyase, EC 4.2.1.17
   (S)-Hydroxyoctanoyl-CoA ⇌ H2O + (2E)-Octenoyl-CoA  (cytosol)
   KEGG R04746; MetaNetX MNXR97888

28. (S)-Hydroxyhexanoyl-CoA hydro-lyase, EC 4.2.1.17
   (S)-Hydroxyhexanoyl-CoA ⇌ H2O + (2E)-Hexenoyl-CoA  (cytosol)
   KEGG R04749; MetaNetX MNXR97886

29. acetyl-CoA C-acyltransferase, putative / 3-ketoacyl-CoA thiolase, putative, EC 2.3.1.9, 2.3.1.16
   CoA + 3alpha,7alpha-Dihydroxy-5beta-24-oxocholestanoyl-CoA → Propionyl-CoA + Chenodeoxyglycocholoyl-CoA  (cytosol)
   Genes: NZ_CP043808_1_2551709_2550459 or NZ_CP043808_1_568861_567644

30. cis-2-Methyl-5-isopropylhexa-2,5-dienoyl-CoA hydro-lyase, EC 4.2.1.17
   H2O + cis-2-Methyl-5-isopropylhexa-2,5-dienoyl-CoA ⇌ 3-Hydroxy-2,6-dimethyl-5-methylene-heptanoyl-CoA  (cytosol)
   KEGG R06411; MetaNetX MNXR110228

31. trans-2-Methyl-5-isopropylhexa-2,5-dienoyl-CoA hydro-lyase, EC 4.2.1.17
   H2O + trans-2-Methyl-5-isopropylhexa-2,5-dienoyl-CoA ⇌ 3-Hydroxy-2,6-dimethyl-5-methylene-heptanoyl-CoA  (cytosol)
   KEGG R06412; MetaNetX MNXR110229

32. (3S)-3-hydroxyacyl-CoA hydro-lyase, EC 4.2.1.17
   H2O + 5-Carboxy-2-pentenoyl-CoA ⇌ H+ + (3S)-3-Hydroxyadipyl-CoA  (cytosol)
   MetaNetX MNXR110666

33. (3S)-3-Hydroxyacyl-CoA hydro-lyase, EC 4.2.1.17
   (S)-3-Hydroxyacyl-CoA ⇌ H2O + trans-2-Enoyl-CoA  (cytosol)
   KEGG R02685; MetaNetX MNXR107667

34. (3R)-3-Hydroxyacyl-CoA hydro-lyase, EC 4.2.1.17
   (R)-3-Hydroxyacyl-CoA ⇌ H2O + cis-2,3-Dehydroacyl-CoA  (cytosol)
   KEGG R03224; MetaNetX MNXR108030

35. rxn07679, EC 4.2.1.17
   3-Hydroxy-OPC8-CoA ⇌ H2O + trans-2-Enoyl-OPC8-CoA  (cytosol)
   KEGG R07889; MetaNetX MNXR111472

36. rxn07683, EC 4.2.1.17
   3-Hydroxy-OPC6-CoA ⇌ H2O + trans-2-Enoyl-OPC6-CoA  (cytosol)
   KEGG R07893; MetaNetX MNXR111476

37. rxn07687, EC 4.2.1.17
   3-Hydroxy-OPC4-CoA ⇌ H2O + trans-2-Enoyl-OPC4-CoA  (cytosol)
   KEGG R07897; MetaNetX MNXR111480

38. 3-hydroxy-5-methylhex-4-enoyl-CoA hydro-lyase, EC 4.2.1.17
   H2O + (2E)-5-Methylhexa-2,4-dienoyl-CoA ⇌ 3-Hydroxy-5-methylhex-4-enoyl-CoA  (cytosol)
   KEGG R08093; MetaNetX MNXR111672

39. 3-hydroxyacyl-CoA dehydratase (3-hydroxyoctadecanoyl-CoA), EC 4.2.1.17
   (S)-3-Hydroxyoctadecanoyl-CoA ⇌ H2O + (2E)-Octadecenoyl-CoA  (cytosol)

40. 3-ketoacyl-CoA thiolase, EC 2.3.1.9, 2.3.1.16
   CoA + 3-Oxostearoyl-CoA → H+ + Acetyl-CoA + Palmitoyl-CoA  (cytosol)
   Genes: NZ_CP043808_1_2551709_2550459 or NZ_CP043808_1_568861_567644

41. acyl-CoA oxidase (hexadecanoyl-CoA), peroxisomal, EC 1.3.3.6
   O2 + Palmitoyl-CoA → H2O2 + (2E)-Hexadecenoyl-CoA  (cytosol)
   Genes: NZ_CP043808_1_1190269_1189148 or NZ_CP043808_1_2552489_2554324 or NZ_CP043808_1_3218600_3217449

42. acyl-CoA oxidase (octadecanoyl-CoA), peroxisomal, EC 1.3.3.6
   H+ + O2 + strcoa → H2O2 + (2E)-Octadecenoyl-CoA  (cytosol)
   Genes: NZ_CP043808_1_1190269_1189148 or NZ_CP043808_1_2552489_2554324 or NZ_CP043808_1_3218600_3217449

43. acyl-CoA oxidase, EC 1.3.3.6
   O2 + Myristoyl-CoA → H2O2 + (2E)-Tetradecenoyl-CoA  (cytosol)
   Genes: NZ_CP043808_1_1190269_1189148 or NZ_CP043808_1_2552489_2554324 or NZ_CP043808_1_3218600_3217449

44. acyl-CoA oxidase (dodecanoyl-CoA), peroxisomal, EC 1.3.3.6
   O2 + Lauroyl-CoA → H2O2 + (2E)-Dodecenoyl-CoA  (cytosol)
   Genes: NZ_CP043808_1_1190269_1189148 or NZ_CP043808_1_2552489_2554324 or NZ_CP043808_1_3218600_3217449

45. acyl-CoA oxidase (decanoyl-CoA), peroxisomal, EC 1.3.3.6
   O2 + Decanoyl-CoA → H2O2 + (2E)-Decenoyl-CoA  (cytosol)
   Genes: NZ_CP043808_1_1190269_1189148 or NZ_CP043808_1_2552489_2554324 or NZ_CP043808_1_3218600_3217449

46. Enoyl-CoA hydratase, EC 4.2.1.17
   H2O + H+ + Methacrylyl-CoA ⇌ 3-Hydroxyisobutyryl-CoA  (cytosol)